Burkholderia.gladioli_15_model (LanCong07/maize): Inorganic Ion Transport and Metabolism
Organism: Burkholderia gladioli
12 reactions and 4 genes.
The model file names no subsystems; reactions are grouped by the subsystem or pathway that their identifiers have in BiGG, VMH, KEGG or MetaCyc, so a group may be only a fragment of its pathway.

reaction | equation | compartment | EC | gene rule | PMID
Enterochelin Esterase | Enterochelin + 3 H2O => 3 2,3-dihydroxybenzoylserine + 2 H+ | cytosol | 3.1.1 | - | -
Hydrogen sulfide oxidation | Hydrogen sulfide + 2 O2 => 2 H+ + Sulfate | cytosol | - | none (spontaneous) | -
Potassium ABC transporter (periplasm) | ATP [cytosol] + H2O [cytosol] + Potassium [periplasm] => ADP [cytosol] + H+ [cytosol] + Potassium [cytosol] + Phosphate [cytosol] | several | 3.6.3.10, 3.6.3.12 | bin1_SPAdes_re_assembly_contigs_fa_10 | -
Sodium proton antiporter (H:NA is 1.5) (periplasm) | 3 H+ [periplasm] + 2 Sodium [cytosol] => 3 H+ [cytosol] + 2 Sodium [periplasm] | several | - | - | -
Nickel transport via ABC system (uptake, periplasm) | ATP [cytosol] + H2O [cytosol] + Nickel [periplasm] => ADP [cytosol] + H+ [cytosol] + Nickel [cytosol] + Phosphate [cytosol] | several | 3.6.3.24 | bin1_SPAdes_re_assembly_contigs_fa_9 | -
Phosphate reversible transport via symport (periplasm) | H+ [periplasm] + Phosphate [periplasm] => H+ [cytosol] + Phosphate [cytosol] | several | - | bin1_SPAdes_re_assembly_contigs_fa_42 | -
Selenate reductase | Menaquinol 8 + Selenate => H2O + Menaquinone 8 + Selenite | cytosol | - | bin1_SPAdes_re_assembly_contigs_fa_56 | -
Staphyloferrin A synthase | 2 ATP + 2 Citrate + 3 H+ + Ornithine => 2 AMP + 2 Diphosphate + Staphyloferrin A | cytosol | - | - | -
Magnesium (Mg+2) transport in/out via proton antiport (periplasm) | 2 H+ [periplasm] + Magnesium [cytosol] => 2 H+ [cytosol] + Magnesium [periplasm] | several | - | - | -
Magnesium (Mg+2) ABC transporter (ubtake, periplasm) | ATP [cytosol] + H2O [cytosol] + Magnesium [periplasm] => ADP [cytosol] + H+ [cytosol] + Magnesium [cytosol] + Phosphate [cytosol] | several | 3.6.3.2 | bin1_SPAdes_re_assembly_contigs_fa_9 | -
Boundary reactions, extracellular space, both ways: Selenite; Selenate.